One subsystem of AGORA2 Cronobacter sakazakii ES35, a genome-scale metabolic model of Cronobacter sakazakii ES35, version 2.01: 23 reactions and 20 genes.

reaction | equation | compartment | EC | gene rule | PMID
Carbamoyl-Phosphate Synthase (Glutamine-Hydrolysing) | 2 ATP + L-glutamine + H2O + Bicarbonate -> 2 ADP + Carbamoyl phosphate + L-glutamate + 2 H+ + phosphate | cytosol | 6.3.5.5 | 1159614.3.807_1.peg or 1159614.3.808_4.peg or 1159614.3.809_4.peg | -
aspartate carbamoyltransferase | L-aspartate + Carbamoyl phosphate -> N-Carbamoyl-L-aspartate + H+ + phosphate | cytosol | 2.1.3.2 | 1159614.3.969_5.peg | -
Dihydroorotase | (S)-dihydroorotate + H2O <-> N-Carbamoyl-L-aspartate + H+ | cytosol | 3.5.2.3 | 1159614.3.1875_6.peg | -
CTP Synthase (Glutamine) | ATP + L-glutamine + H2O + UTP -> ADP + CTP + L-glutamate + 2 H+ + phosphate | cytosol | 6.3.4.2 | 1159614.3.1969_19.peg or 1159614.3.3431_19.peg | -
dihydoorotic acid dehydrogenase (quinone8) | (S)-dihydroorotate + Ubiquinone-8 -> Orotate + Ubiquinol-8 | cytosol | 1.3.5.2 | 1159614.3.1796_7.peg | -
Orotidine-5-phosphate pyrophosphate phosphoribosyltransferase | Orotate + 5-Phospho-alpha-D-ribose 1-diphosphate -> Orotidine 5-phosphate + Diphosphate | cytosol | 2.4.2.10 | 1159614.3.225_13.peg | -
Orotidine-5-Phosphate Decarboxylase | H+ + Orotidine 5-phosphate -> CO2 + UMP | cytosol | 4.1.1.23 | 1159614.3.39_14.peg | -
dihydroorotic acid (menaquinone-8) | (S)-dihydroorotate + Menaquinone 8 -> Menaquinol 8 + Orotate | cytosol | 1.3.5.2 | 1159614.3.1796_7.peg | -
Uridine Kinase (ATP:Uridine) | ATP + Uridine -> ADP + H+ + UMP | cytosol | 2.7.1.213, 2.7.1.48 | UQ1_RS0114345 or udk | -
cytidine kinase (dCTP:Cytidine) | Cytidine + dCTP -> CMP + dCDP + H+ | cytosol | 2.7.1.48 | UQ1_RS0114345 | -
cytidine kinase (dUTP:Cytidine) | Cytidine + dUTP -> CMP + dUDP + H+ | cytosol | 2.7.1.48 | UQ1_RS0114345 | -
cytidine kinase (dATP:Cytidine) | Cytidine + dATP -> CMP + dADP + H+ | cytosol | 2.7.1.48 | UQ1_RS0114345 | -
cytidine kinase (dGTP:Cytidine) | Cytidine + dGTP -> CMP + dGDP + H+ | cytosol | 2.7.1.48 | UQ1_RS0114345 | -
cytidine kinase (dTTP:Cytidine) | Cytidine + dTTP -> CMP + dTDP + H+ | cytosol | 2.7.1.48 | UQ1_RS0114345 | -
uridine kinase (GTP:Uridine) | GTP + Uridine -> GDP + H+ + UMP | cytosol | 2.7.1.48 | UQ1_RS0114345 or udk | -
uridine kinase (ITP:Uridine) | ITP(3-) + Uridine -> H+ + IDP(3-) + UMP | cytosol | 2.7.1.48 | UQ1_RS0114345 or udk | -
uridine kinase (UTP:Uridine) | Uridine + UTP -> H+ + UDP + UMP | cytosol | 2.7.1.48 | UQ1_RS0114345 | -
uridine kinase (dCTP:Uridine) | dCTP + Uridine -> dCDP + H+ + UMP | cytosol | 2.7.1.48 | UQ1_RS0114345 | -
uridine kinase (dUTP:Uridine) | dUTP + Uridine -> dUDP + H+ + UMP | cytosol | 2.7.1.48 | UQ1_RS0114345 | -
uridine kinase (dATP:Uridine) | dATP + Uridine -> dADP + H+ + UMP | cytosol | 2.7.1.48 | UQ1_RS0114345 | -
uridine kinase (dGTP:Uridine) | dGTP + Uridine -> dGDP + H+ + UMP | cytosol | 2.7.1.48 | UQ1_RS0114345 | -
uridine kinase (dTTP:Uridine) | dTTP + Uridine -> dTDP + H+ + UMP | cytosol | 2.7.1.48 | UQ1_RS0114345 | -
yUMP synthetase | alpha-D-Ribose 5-phosphate + uracil <-> H2O + Pseudouridine 5-phosphate | cytosol | 4.2.1.70 | (UQ1_RS0105440 and UQ1_RS0115585) or (UQ1_RS0116735 and UQ1_RS0114770 and UQ1_RS0100195 and UQ1_RS0109720 and UQ1_RS0112465 and UQ1_RS0104230) | -

Genes: 1159614.3.969_5.peg, 1159614.3.807_1.peg, 1159614.3.808_4.peg, 1159614.3.809_4.peg, 1159614.3.1969_19.peg, 1159614.3.3431_19.peg, 1159614.3.1796_7.peg, 1159614.3.1875_6.peg, 1159614.3.39_14.peg, 1159614.3.225_13.peg, UQ1_RS0114345, udk, UQ1_RS0105440, UQ1_RS0115585, UQ1_RS0116735, UQ1_RS0114770, UQ1_RS0100195, UQ1_RS0109720, UQ1_RS0112465, UQ1_RS0104230

Subsystem: Pyrimidine synthesis